A KEGG organism pathway
Organism: Granulibacter bethesdensis CGDNIH4 (Prokaryotes > Bacteria > Alphaproteobacteria > Granulibacter)
Genes are placed on KEGG's reference pathway by orthology. The organism may not use every step.

Genes:
GbCGDNIH4_1400: Single-stranded-DNA-specific exonuclease recJ [K07462; EC 3.1.-.-]
GbCGDNIH4_1220: Single-strand DNA binding protein [K03111]
GbCGDNIH4_0320: DNA replication and repair protein recF [K03629]
GbCGDNIH4_0994: DNA repair protein recO [K03584]
GbCGDNIH4_0259: Recombination protein recR [K06187]
GbCGDNIH4_1384: RecA protein [K03553]
GbCGDNIH4_1965: DNA polymerase I [K02335; EC 2.7.7.7]
GbCGDNIH4_1099: Holliday junction DNA helicase ruvA [K03550]
GbCGDNIH4_1101: Holliday junction DNA helicase ruvB [K03551; EC 5.6.2.4]
GbCGDNIH4_1098: Crossover junction endodeoxyribonuclease ruvC [K01159; EC 3.1.21.10]
GbCGDNIH4_0834: ATP-dependent DNA helicase recG [K03655; EC 5.6.2.4]
GbCGDNIH4_1280: DNA polymerase III alpha subunit [K02337; EC 2.7.7.7]
GbCGDNIH4_0319: DNA polymerase III, beta chain [K02338; EC 2.7.7.7]
GbCGDNIH4_0261: DNA polymerase III subunit gamma/tau [K02343; EC 2.7.7.7]
GbCGDNIH4_0007: DNA polymerase III, delta subunit [K02340; EC 2.7.7.7]
GbCGDNIH4_1076: DNA polymerase III, delta' subunit [K02341; EC 2.7.7.7]
GbCGDNIH4_2142: DNA polymerase III, epsilon chain [K02342; EC 2.7.7.7]
GbCGDNIH4_2203: DNA polymerase III, chi subunit [K02339; EC 2.7.7.7]
GbCGDNIH4_2060: Primosomal protein N' [K04066; EC 5.6.2.4]

Name of this pathway: Homologous recombination - Granulibacter bethesdensis CGDNIH4
KEGG pathway gbs03440
Class: Genetic Information Processing > Replication and repair

Homologous recombination (HR) is essential for the accurate repair of DNA double-strand breaks (DSBs), potentially lethal lesions. HR takes place in the late S-G2 phase of the cell cycle and involves the generation of a single-stranded region of DNA, followed by strand invasion, formation of a Holliday junction, DNA synthesis using the intact strand as a template, branch migration and resolution. It is investigated that RecA/Rad51 family proteins play a central role. The breast cancer susceptibility protein Brca2 and the RecQ helicase BLM (Bloom syndrome mutated) are tumor suppressors that maintain genome integrity, at least in part, through HR.
